One subsystem of Faecalibacterium_cf (ChildrenGutMicrobialGEMs), a genome-scale metabolic model of an organism that the file does not name: 7 reactions.

reaction | equation | compartment | EC | gene rule | PMID
N6-Acetyl-LL-2,6-diaminoheptanedioate amidohydrolase | H2O + N-acetyl-LL-2,6-diaminopimelate ⇌ Acetate + LL-2,6-Diaminopimelate | cytosol | 3.5.1.47 | - | -
LL-2,6-Diaminoheptanedioate 2-epimerase | LL-2,6-Diaminopimelate ⇌ meso-2,6-Diaminopimelate | cytosol | 5.1.1.7 | - | -
UDP-N-acetylmuramoyl-L-alanyl-D-glutamate:meso-2,6- | ATP + meso-2,6-Diaminopimelate + UDP-N-acetylmuramoyl-L-alanyl-D-glutamate → H+ + ADP + Phosphate + UDP-N-acetylmuramoyl-L-alanyl-D-gamma-glutamyl-meso-2-6-diaminopimelate | cytosol | 6.3.2.13 | - | -
UDP-N-acetylmuramoyl-L-alanyl-D-glutamyl-meso-2,6- | ATP + UDP-N-acetylmuramoyl-L-alanyl-D-gamma-glutamyl-meso-2-6-diaminopimelate + Ala-Ala → H+ + ADP + Phosphate + UDP-N-acetylmuramoyl-L-alanyl-D-glutamyl-6-carboxy-L-lysyl-D-alanyl- D-alanine | cytosol | 6.3.2.10 | - | -
meso-2,6-Diaminoheptanedioate carboxy-lyase | H+ + meso-2,6-Diaminopimelate ⇌ CO2 + L-Lysine | cytosol | 4.1.1.20 | - | -
LL-2,6-diaminoheptanedioate:2-oxoglutarate aminotransferase | 2-Oxoglutarate + LL-2,6-Diaminopimelate → H+ + H2O + L-Glutamate + tetrahydrodipicolinate | cytosol | 2.6.1.83 | - | -
rxn03012 | L-2-Amino-6-oxopimelate → H+ + H2O + tetrahydrodipicolinate | cytosol | 3.5.99.- | unknown gene | -

Subsystem: Lysine biosynthesis